Reduced_model_CF_ZeLa_P8_Bio148 (LewisLabUCSD/iCHO3K): TRANSPORT, EXTRACELLULAR (part 2 of 6)
Organism: an organism or community that the file does not name
876 reactions and 207 genes.

reaction | equation | compartment | EC | gene rule | PMID
Acetoacetate/Acetate extracellular transport | acetoacetate [cytosol] + acetate [extracellular space] <=> acetate [cytosol] + acetoacetate [extracellular space] | several | - | Slc16a1 | -
acetate reversible transport via proton symport | H+ [extracellular space] + acetate [extracellular space] <=> H+ [cytosol] + acetate [cytosol] | several | - | Slc16a1 or Slc16a7 or Slc16a8 or Slc16a3 or Slc16a14 | -
2-Hydroxybutyrate/Acetate extracellular transport | 2 hydroxybutyrate c4h7o3 [cytosol] + acetate [extracellular space] <=> acetate [cytosol] + 2 hydroxybutyrate c4h7o3 [extracellular space] | several | - | Slc16a1 | -
2-hydroxybutyrate cotransport with proton | H+ [extracellular space] + 2 hydroxybutyrate c4h7o3 [extracellular space] <=> H+ [cytosol] + 2 hydroxybutyrate c4h7o3 [cytosol] | several | - | Slc16a7 or Slc16a1 or Slc16a3 or Slc16a8 | -
2-Hydroxybutyrate/Acetoacetate extracellular transport | acetoacetate [cytosol] + 2 hydroxybutyrate c4h7o3 [extracellular space] <=> 2 hydroxybutyrate c4h7o3 [cytosol] + acetoacetate [extracellular space] | several | - | Slc16a1 | -
2-Hydroxybutyrate/pyruvate extracellular transport | 2 hydroxybutyrate c4h7o3 [cytosol] + pyruvate [extracellular space] <=> pyruvate [cytosol] + 2 hydroxybutyrate c4h7o3 [extracellular space] | several | - | Slc16a1 | -
2-Hydroxybutyrate/Formate extracellular transport | 2 hydroxybutyrate c4h7o3 [cytosol] + formate [extracellular space] <=> formate [cytosol] + 2 hydroxybutyrate c4h7o3 [extracellular space] | several | - | Slc16a1 | -
2-Hydroxybutyrate/Propionate extracellular transport | 2 hydroxybutyrate c4h7o3 [cytosol] + propionate (n-c3:0) [extracellular space] <=> 2 hydroxybutyrate c4h7o3 [extracellular space] + propionate (n-c3:0) [cytosol] | several | - | Slc16a1 | -
2-Hydroxybutyrate/Lactate extracellular transport | (s)-lactate [extracellular space] + 2 hydroxybutyrate c4h7o3 [cytosol] <=> (s)-lactate [cytosol] + 2 hydroxybutyrate c4h7o3 [extracellular space] | several | - | Slc16a1 | -
2-Hydroxybutyrate/Butyrate extracellular transport | 2 hydroxybutyrate c4h7o3 [cytosol] + butyrate (n-c4:0) [extracellular space] <=> 2 hydroxybutyrate c4h7o3 [extracellular space] + butyrate (n-c4:0) [cytosol] | several | - | Slc16a1 | -
2-Hydroxybutyrate/retinoate extracellular transport | 2 hydroxybutyrate c4h7o3 [cytosol] + retinoate [extracellular space] <=> 2 hydroxybutyrate c4h7o3 [extracellular space] + retinoate [cytosol] | several | - | Slc16a1 | -
2-oxoglutarate/2-hydroxybutyrate extracellular transport | 2 hydroxybutyrate c4h7o3 [cytosol] + 2-oxoglutarate [extracellular space] <=> 2-oxoglutarate [cytosol] + 2 hydroxybutyrate c4h7o3 [extracellular space] | several | - | Slc16a1 | -
3-hydroxybutyrate/2-hydroxybutyrate extracellular transport | 2 hydroxybutyrate c4h7o3 [cytosol] + (r)-3-hydroxybutanoate [extracellular space] <=> 2 hydroxybutyrate c4h7o3 [extracellular space] + (r)-3-hydroxybutanoate [cytosol] | several | - | Slc16a1 | -
Major Facilitator(MFS) TCDB:2.A.1.13.1 | (r)-3-hydroxybutanoate [cytosol] + pyruvate [extracellular space] <=> pyruvate [cytosol] + (r)-3-hydroxybutanoate [extracellular space] | several | - | Slc16a1 | -
2-oxoglutarate/3-hydroxybutyrate extracellular transport | 2-oxoglutarate [extracellular space] + (r)-3-hydroxybutanoate [cytosol] <=> 2-oxoglutarate [cytosol] + (r)-3-hydroxybutanoate [extracellular space] | several | - | Slc16a1 | -
Major Facilitator(MFS) TCDB:2.A.1.13.1 | 2-oxoglutarate [cytosol] + pyruvate [extracellular space] <=> pyruvate [cytosol] + 2-oxoglutarate [extracellular space] | several | - | Slc16a1 | -
Oxoglutarate active transport | sodium [extracellular space] + 2-oxoglutarate [extracellular space] => 2-oxoglutarate [cytosol] + sodium [cytosol] | several | - | Slc25a19 or Slc25a21 | -
2-oxoglutarate/Acetate extracellular transport | acetate [cytosol] + 2-oxoglutarate [extracellular space] <=> 2-oxoglutarate [cytosol] + acetate [extracellular space] | several | - | Slc16a1 | -
Major Facilitator(MFS) TCDB:2.A.1.13.1 | acetate [cytosol] + pyruvate [extracellular space] <=> pyruvate [cytosol] + acetate [extracellular space] | several | - | Slc16a1 | -
Acetate/formate extracellular transport | formate [cytosol] + acetate [extracellular space] <=> acetate [cytosol] + formate [extracellular space] | several | - | Slc16a1 | -
Acetate/Propionate extracellular transport | acetate [extracellular space] + propionate (n-c3:0) [cytosol] <=> acetate [cytosol] + propionate (n-c3:0) [extracellular space] | several | - | Slc16a1 | -
Acetate/Lactate extracellular transport | (s)-lactate [cytosol] + acetate [extracellular space] <=> acetate [cytosol] + (s)-lactate [extracellular space] | several | - | Slc16a1 | -
Acetate/Butyrate extracellular transport | acetate [extracellular space] + butyrate (n-c4:0) [cytosol] <=> acetate [cytosol] + butyrate (n-c4:0) [extracellular space] | several | - | Slc16a1 | -
Acetate/retinoate extracellular transport | acetate [extracellular space] + retinoate [cytosol] <=> acetate [cytosol] + retinoate [extracellular space] | several | - | Slc16a1 | -
Acetate/3-hydroxybutyrate extracellular transport | acetate [extracellular space] + (r)-3-hydroxybutanoate [cytosol] <=> acetate [cytosol] + (r)-3-hydroxybutanoate [extracellular space] | several | - | Slc16a1 | -
Formate/3-hydroxybutyrate extracellular transport | (r)-3-hydroxybutanoate [cytosol] + formate [extracellular space] <=> formate [cytosol] + (r)-3-hydroxybutanoate [extracellular space] | several | - | Slc16a1 | -
Major Facilitator(MFS) TCDB:2.A.1.13.1 | (r)-3-hydroxybutanoate [cytosol] + propionate (n-c3:0) [extracellular space] <=> (r)-3-hydroxybutanoate [extracellular space] + propionate (n-c3:0) [cytosol] | several | - | Slc16a1 | -
3-hydroxybutyrate/Acetoacetate extracellular transport | acetoacetate [extracellular space] + (r)-3-hydroxybutanoate [cytosol] <=> acetoacetate [cytosol] + (r)-3-hydroxybutanoate [extracellular space] | several | - | Slc16a1 | -
Acetoacetate/formate extracellular transport | acetoacetate [cytosol] + formate [extracellular space] <=> formate [cytosol] + acetoacetate [extracellular space] | several | - | Slc16a1 | -
Acetoacetate/Pyruvate extracellular transport | acetoacetate [cytosol] + propionate (n-c3:0) [extracellular space] <=> acetoacetate [extracellular space] + propionate (n-c3:0) [cytosol] | several | - | Slc16a1 | -
Acetoacetate/lactate extracellular transport | acetoacetate [cytosol] + (s)-lactate [extracellular space] <=> (s)-lactate [cytosol] + acetoacetate [extracellular space] | several | - | Slc16a1 | -
Acetoacetate/retinoate extracellular transport | acetoacetate [cytosol] + retinoate [extracellular space] <=> acetoacetate [extracellular space] + retinoate [cytosol] | several | - | Slc16a1 | -
2-oxoglutarate/Acetoacetate extracellular transport | acetoacetate [cytosol] + 2-oxoglutarate [extracellular space] <=> 2-oxoglutarate [cytosol] + acetoacetate [extracellular space] | several | - | Slc16a1 | -
Butyrate/Acetoacetate extracellular transport | acetoacetate [extracellular space] + butyrate (n-c4:0) [cytosol] <=> acetoacetate [cytosol] + butyrate (n-c4:0) [extracellular space] | several | - | Slc16a1 | -
Butyrate transport via proton symport, reversible | H+ [extracellular space] + butyrate (n-c4:0) [extracellular space] <=> H+ [cytosol] + butyrate (n-c4:0) [cytosol] | several | - | Slc16a1 | -
HMR_0155 | butyrate (n-c4:0) [extracellular space] <=> butyrate (n-c4:0) [cytosol] | several | - | Slc27a6 or Fabp3 or Slc27a1 or Cd36 or Slc27a3 or LOC100754451 or Fabp1 or Fabp7 or Fabp5 or Slc27a4 or Fabp6 or Fabp4 or Fabp12 or Fabp9 | -
Major Facilitator(MFS) TCDB:2.A.1.13.1 | butyrate (n-c4:0) [cytosol] + pyruvate [extracellular space] <=> pyruvate [cytosol] + butyrate (n-c4:0) [extracellular space] | several | - | Slc16a1 | -
2-oxoglutarate/Butyrate extracellular transport | 2-oxoglutarate [extracellular space] + butyrate (n-c4:0) [cytosol] <=> 2-oxoglutarate [cytosol] + butyrate (n-c4:0) [extracellular space] | several | - | Slc16a1 | -
2-oxoglutarate/Formate extracellular transport | formate [cytosol] + 2-oxoglutarate [extracellular space] <=> 2-oxoglutarate [cytosol] + formate [extracellular space] | several | - | Slc16a1 | -
2-oxoglutarate/Propionate extracellular transport | 2-oxoglutarate [extracellular space] + propionate (n-c3:0) [cytosol] <=> 2-oxoglutarate [cytosol] + propionate (n-c3:0) [extracellular space] | several | - | Slc16a1 | -
2-oxoglutarate/Lactate extracellular transport | (s)-lactate [cytosol] + 2-oxoglutarate [extracellular space] <=> 2-oxoglutarate [cytosol] + (s)-lactate [extracellular space] | several | - | Slc16a1 | -
2-oxoglutarate/retinoate extracellular transport | 2-oxoglutarate [extracellular space] + retinoate [cytosol] <=> 2-oxoglutarate [cytosol] + retinoate [extracellular space] | several | - | Slc16a1 | -
Major Facilitator(MFS) TCDB:2.A.1.13.1 | retinoate [cytosol] + pyruvate [extracellular space] <=> pyruvate [cytosol] + retinoate [extracellular space] | several | - | Slc16a1 | -
Major Facilitator (Mfs) Tcdb:2.A.1.13.1 | formate [cytosol] + pyruvate [extracellular space] <=> pyruvate [cytosol] + formate [extracellular space] | several | - | Slc16a1 | -
Formate/Propionate extracellular transport | formate [extracellular space] + propionate (n-c3:0) [cytosol] <=> formate [cytosol] + propionate (n-c3:0) [extracellular space] | several | - | Slc16a1 | -
Formate/Lactate extracellular transport | (s)-lactate [cytosol] + formate [extracellular space] <=> formate [cytosol] + (s)-lactate [extracellular space] | several | - | Slc16a1 | -
Formate/Butyrate extracellular transport | butyrate (n-c4:0) [cytosol] + formate [extracellular space] <=> formate [cytosol] + butyrate (n-c4:0) [extracellular space] | several | - | Slc16a1 | -
Major Facilitator(MFS) TCDB:2.A.1.13.1 | butyrate (n-c4:0) [cytosol] + propionate (n-c3:0) [extracellular space] <=> butyrate (n-c4:0) [extracellular space] + propionate (n-c3:0) [cytosol] | several | - | Slc16a1 | -
Butyrate/Acetoacetate extracellular transport | (s)-lactate [extracellular space] + butyrate (n-c4:0) [cytosol] <=> (s)-lactate [cytosol] + butyrate (n-c4:0) [extracellular space] | several | - | Slc16a1 | -
Butyrate/retinoate extracellular transport | butyrate (n-c4:0) [extracellular space] + retinoate [cytosol] <=> butyrate (n-c4:0) [cytosol] + retinoate [extracellular space] | several | - | Slc16a1 | -
Butyrate/3-hydroxybutyrate extracellular transport | (r)-3-hydroxybutanoate [cytosol] + butyrate (n-c4:0) [extracellular space] <=> (r)-3-hydroxybutanoate [extracellular space] + butyrate (n-c4:0) [cytosol] | several | - | Slc16a1 | -
3-hydroxybutyrate/lactate extracellular transport | (s)-lactate [extracellular space] + (r)-3-hydroxybutanoate [cytosol] <=> (s)-lactate [cytosol] + (r)-3-hydroxybutanoate [extracellular space] | several | - | Slc16a1 | -
3-hydroxybutyrate/retinoate extracellular transport | (r)-3-hydroxybutanoate [cytosol] + retinoate [extracellular space] <=> (r)-3-hydroxybutanoate [extracellular space] + retinoate [cytosol] | several | - | Slc16a1 | -
Formate/retinoate extracellular transport | formate [extracellular space] + retinoate [cytosol] <=> formate [cytosol] + retinoate [extracellular space] | several | - | Slc16a1 | -
Major Facilitator(MFS) TCDB:2.A.1.13.1 | retinoate [cytosol] + propionate (n-c3:0) [extracellular space] <=> propionate (n-c3:0) [cytosol] + retinoate [extracellular space] | several | - | Slc16a1 | -
Major Facilitator(MFS) TCDB:2.A.1.13.1 | propionate (n-c3:0) [cytosol] + pyruvate [extracellular space] <=> pyruvate [cytosol] + propionate (n-c3:0) [extracellular space] | several | - | Slc16a1 | -
Major Facilitator(MFS) TCDB:2.A.1.13.1 | (s)-lactate [cytosol] + propionate (n-c3:0) [extracellular space] <=> (s)-lactate [extracellular space] + propionate (n-c3:0) [cytosol] | several | - | Slc16a1 | -
L-lactate reversible transport via proton symport | H+ [extracellular space] + (s)-lactate [extracellular space] <=> H+ [cytosol] + (s)-lactate [cytosol] | several | - | Slc16a7 or Slc16a8 or Slc16a1 or Slc16a3 or Bsg | -
Major Facilitator(MFS) TCDB:2.A.1.13.1 | (s)-lactate [cytosol] + pyruvate [extracellular space] <=> pyruvate [cytosol] + (s)-lactate [extracellular space] | several | - | Slc16a1 | -
Lactate/retinoate extracellular transport | (s)-lactate [extracellular space] + retinoate [cytosol] <=> (s)-lactate [cytosol] + retinoate [extracellular space] | several | - | Slc16a1 | -
transport of ubiquinol into lymph | ubiquinol-10 [cytosol] <=> ubiquinol-10 [extracellular space] | several | - | - | -
Organic anion transporter 5 Utilized transport | prostaglandin a2 [extracellular space] <=> prostaglandin a2 [cytosol] | several | - | LOC100758921 | -
Organic anion transporter 5 Utilized transport | prostaglandin-b2 [extracellular space] <=> prostaglandin-b2 [cytosol] | several | - | LOC100758921 | -
Organic anion transporter 5 Utilized transport | prostaglandin e3 [extracellular space] <=> prostaglandin e3 [cytosol] | several | - | LOC100758921 | -
s2l2fn2m2masn transport, Golgi to extracellular | pa6 [Golgi apparatus] => pa6 [extracellular space] | several | - | - | -
sulfate transport via oxalate countertransport (2:1) | oxalate [cytosol] + 2 sulfate [extracellular space] => 2 sulfate [cytosol] + oxalate [extracellular space] | several | - | Slc26a6 or Slc26a1 or Slc26a2 | -
Export Mediated by ATP Binding Cassette (ABC) Transporters | atp c10h12n5o13p3 [cytosol] + h2o [cytosol] + sphingosine 1-phosphate [cytosol] => H+ [cytosol] + phosphate [cytosol] + adp c10h12n5o10p2 [cytosol] + sphingosine 1-phosphate [extracellular space] | several | - | Abcc1 or Abca1 | -
sphingosine-1-phosphate transport | sphingosine 1-phosphate [cytosol] <=> sphingosine 1-phosphate [extracellular space] | several | - | Spns1 or Spns2 or Spns3 | -
SameRxns117 | alloxan [cytosol] <=> alloxan [extracellular space] | several | - | - | -
triacylglycerol transport | triglyceride [extracellular space] <=> triglyceride [cytosol] | several | - | - | -
taurine transport (sodium symport) (2:1) | taurine c2h7no3s [extracellular space] + 2 sodium [extracellular space] <=> 2 sodium [cytosol] + taurine c2h7no3s [cytosol] | several | - | Slc6a6 | -
Transport of 3Alpha, 7Alpha, 12Alpha-Trihydroxy-5Beta-Cholestanoate, Active Transport | atp c10h12n5o13p3 [cytosol] + h2o [cytosol] + 3alpha,7alpha,12alpha-trihydroxy-5beta-cholestanoate [cytosol] => H+ [cytosol] + phosphate [cytosol] + adp c10h12n5o10p2 [cytosol] + 3alpha,7alpha,12alpha-trihydroxy-5beta-cholestanoate [extracellular space] | several | - | Abcc3 or Abcb11 | -
Transport of 3Alpha, 7Alpha, 12Alpha-Trihydroxy-5Beta-Cholestanoate, Sodium Symport | sodium [cytosol] + 3alpha,7alpha,12alpha-trihydroxy-5beta-cholestanoate [cytosol] <=> sodium [extracellular space] + 3alpha,7alpha,12alpha-trihydroxy-5beta-cholestanoate [extracellular space] | several | - | Slc10a1 or Slc10a2 or Slc10a7 or Slc10a4 or Slc10a5 | -
thymidine transport in via sodium symport | sodium [extracellular space] + thymidine c10h14n2o5 [extracellular space] => sodium [cytosol] + thymidine c10h14n2o5 [cytosol] | several | - | LOC100751684 or Slc28a2 or LOC100758335 | -
thymd transport | thymidine c10h14n2o5 [extracellular space] <=> thymidine c10h14n2o5 [cytosol] | several | - | Slc29a2 or LOC100754792 | -
Thiamine transport in via proton antiport | H+ [cytosol] + thiamin [extracellular space] <=> H+ [extracellular space] + thiamin [cytosol] | several | - | LOC100757463 or Slc19a2 | -
thymine reversible transport via facilated diffusion | thymine c5h6n2o2 [extracellular space] <=> thymine c5h6n2o2 [cytosol] | several | - | Slc29a2 or LOC100754792 | -
thiosulfate transport via sodium symport | 3 sodium [extracellular space] + thiosulfate [extracellular space] <=> 3 sodium [cytosol] + thiosulfate [cytosol] | several | - | Slc13a1 | -
uracil transport via facilated diffusion | uracil [extracellular space] <=> uracil [cytosol] | several | - | Slc29a2 or LOC100754792 | -
Urea transport via facilitate diffusion | urea ch4n2o [extracellular space] <=> urea ch4n2o [cytosol] | several | - | LOC100773795 or LOC100774089 or Slc5a5 or Slc5a1 or Aqp8 or Aqp9 or Aqp10 or Aqp7 or Aqp3 or LOC113833667 | -
uridine facilated transport in cytosol | uridine [extracellular space] <=> uridine [cytosol] | several | - | Slc29a2 or LOC100754792 | -
xenobiotic transport | omega hydroxy dodecanoate (n-c12:0) [extracellular space] <=> omega hydroxy dodecanoate (n-c12:0) [cytosol] | several | - | - | -
xenobiotic transport | omega hydroxy tetradecanoate (n-c14:0) [extracellular space] <=> omega hydroxy tetradecanoate (n-c14:0) [cytosol] | several | - | - | -
Transport of 5Beta-Cholestane-3Alpha, 7Alpha, 26-Triol, Active Transport | atp c10h12n5o13p3 [cytosol] + h2o [cytosol] + 3alpha,7alpha,26-trihydroxy-5beta-cholestane [cytosol] => H+ [cytosol] + phosphate [cytosol] + adp c10h12n5o10p2 [cytosol] + 5beta-cholestane-3alpha,7alpha,26-triol [extracellular space] | several | - | Abcb11 or Abcc3 or Abcc2 | -
cholesterol ester transporter | cholesterol ester [extracellular space] <=> cholesterol ester [cytosol] | several | - | - | -
ApoA1 vesicular transport | apoa1 [cytosol] <=> apoa1 [extracellular space] | several | - | - | -
FAD trandport (Facilitated diffusion) | FAD [extracellular space] <=> FAD [cytosol] | several | - | - | -
Facilitated diffusion | Uridine 5'-triphosphate [cytosol] <=> Uridine 5'-triphosphate [extracellular space] | several | - | - | -
Vesicular transport | h2o [peroxisome] + atp c10h12n5o13p3 [peroxisome] + taurocholic acid c26h45no7s [peroxisome] => H+ [peroxisome] + adp c10h12n5o10p2 [peroxisome] + phosphate [peroxisome] + taurocholic acid c26h45no7s [extracellular space] | several | - | - | -
Tcdb:2.A.47.1.9 Tcdb:2.A.29.7.2 | sodium [extracellular space] + citrate [extracellular space] => citrate [cytosol] + sodium [cytosol] | several | - | Slc25a1 or Slc13a5 | -
ATP-binding Cassette (ABC) TCDB:3.A.1.211.1 | atp c10h12n5o13p3 [cytosol] + h2o [cytosol] + arachidonic acid [cytosol] => H+ [cytosol] + phosphate [cytosol] + adp c10h12n5o10p2 [cytosol] + arachidonic acid [extracellular space] | several | - | Abca1 | -
Arachidonate (N-C18:1) Transport by FATP | atp c10h12n5o13p3 [cytosol] + CoA [cytosol] + arachidonic acid [extracellular space] => amp c10h12n5o7p [cytosol] + diphosphate [cytosol] + c20:4-coa [cytosol] | several | - | Slc27a1 or Slc27a4 or Cd36 | -
ATP-binding Cassette (ABC) TCDB:3.A.1.211.1 | atp c10h12n5o13p3 [cytosol] + h2o [cytosol] + Linoleic Acid [cytosol] => H+ [cytosol] + phosphate [cytosol] + adp c10h12n5o10p2 [cytosol] + Linoleic Acid [extracellular space] | several | - | Abca1 | -
ATP-binding Cassette (ABC) TCDB:3.A.1.208.15 | atp c10h12n5o13p3 [cytosol] + h2o [cytosol] + reduced glutathione [cytosol] => H+ [cytosol] + phosphate [cytosol] + adp c10h12n5o10p2 [cytosol] + reduced glutathione [extracellular space] | several | - | Abcc5 | -
ATP-binding Cassette (ABC) TCDB:3.A.1.208.15 | atp c10h12n5o13p3 [cytosol] + h2o [cytosol] + glutathionyl-leuc4 [cytosol] => H+ [cytosol] + phosphate [cytosol] + adp c10h12n5o10p2 [cytosol] + glutathionyl-leuc4 [extracellular space] | several | - | Abcc5 | -
ATP-binding Cassette (ABC) TCDB:3.A.1.208.15 | atp c10h12n5o13p3 [cytosol] + h2o [cytosol] + s-glutathionyl-2-4-dinitrobenzene [cytosol] => H+ [cytosol] + phosphate [cytosol] + adp c10h12n5o10p2 [cytosol] + s-glutathionyl-2-4-dinitrobenzene [extracellular space] | several | - | Abcc5 | -
ATP-binding Cassette (ABC) TCDB:3.A.1.208.15 | atp c10h12n5o13p3 [cytosol] + h2o [cytosol] + s-glutathionyl-ethacrynic-acid [cytosol] => H+ [cytosol] + phosphate [cytosol] + adp c10h12n5o10p2 [cytosol] + s-glutathionyl-ethacrynic-acid [extracellular space] | several | - | Abcc5 | -
ATP-binding Cassette (ABC) TCDB:3.A.1.208.7 | atp c10h12n5o13p3 [cytosol] + h2o [cytosol] + urate c5h4n4o3 [cytosol] => H+ [cytosol] + phosphate [cytosol] + adp c10h12n5o10p2 [cytosol] + urate c5h4n4o3 [extracellular space] | several | - | Abcc4 | -
Formation of Glycerol-3-Phosphate | glycerol 2-phosphate <=> glycerol 3-phosphate | cytosol | - | - | -
Fumarate transport via diffusion (reversible) | fumarate [extracellular space] <=> fumarate [cytosol] | several | - | - | -
Transport of Trans-Delta-2-Heptadecanoic Acid, Extracellular | atp c10h12n5o13p3 [cytosol] + h2o [cytosol] + trans-delta-2-heptadecanoic acid [cytosol] => H+ [cytosol] + phosphate [cytosol] + adp c10h12n5o10p2 [cytosol] + trans-delta-2-heptadecanoic acid [extracellular space] | several | - | - | -
12-Dehydrocholic acid ABC bile acid transporter | atp c10h12n5o13p3 [cytosol] + h2o [cytosol] + 12-dehydrocholic acid; 12-oxodeoxycholic acid; 12oxo-3alpha,7alpha-dihydroxy-5beta-cholan-24-oic acid [cytosol] => H+ [cytosol] + phosphate [cytosol] + adp c10h12n5o10p2 [cytosol] + 12-dehydrocholic acid; 12-oxodeoxycholic acid; 12oxo-3alpha,7alpha-dihydroxy-5beta-cholan-24-oic acid [extracellular space] | several | - | Abcc3 or Abcb11 or Abcc2 or Abcc4 | -
12-Dehydrocholic acid transport via sodium cotransport | 12-dehydrocholic acid; 12-oxodeoxycholic acid; 12oxo-3alpha,7alpha-dihydroxy-5beta-cholan-24-oic acid [extracellular space] + 2 sodium [extracellular space] => 12-dehydrocholic acid; 12-oxodeoxycholic acid; 12oxo-3alpha,7alpha-dihydroxy-5beta-cholan-24-oic acid [cytosol] + 2 sodium [cytosol] | several | - | Slc10a1 or Slc10a2 | -
3-Dehydrochenodeoxycholic acid ABC bile acid transporter | atp c10h12n5o13p3 [cytosol] + h2o [cytosol] + 3-dehydrochenodeoxychollyc acid; 7oxo-3alpha-hydroxy-5beta-cholan-24-oic acid [cytosol] => H+ [cytosol] + phosphate [cytosol] + adp c10h12n5o10p2 [cytosol] + 3-dehydrochenodeoxychollyc acid; 7oxo-3alpha-hydroxy-5beta-cholan-24-oic acid [extracellular space] | several | - | Abcc3 or Abcb11 or Abcc2 or Abcc4 | -
3-Dehydrochenodeoxycholic acid transport via sodium cotransport | 2 sodium [extracellular space] + 3-dehydrochenodeoxychollyc acid; 7oxo-3alpha-hydroxy-5beta-cholan-24-oic acid [extracellular space] => 2 sodium [cytosol] + 3-dehydrochenodeoxychollyc acid; 7oxo-3alpha-hydroxy-5beta-cholan-24-oic acid [cytosol] | several | - | Slc10a1 or Slc10a2 | -
3-Dehydrocholic acid  ABC bile acid transporter | atp c10h12n5o13p3 [cytosol] + h2o [cytosol] + 3-dehydrocholic acid; 3oxo-7alpha,12alpha-dihydroxy-5beta-cholan-24-oic acid [cytosol] => H+ [cytosol] + phosphate [cytosol] + adp c10h12n5o10p2 [cytosol] + 3-dehydrocholic acid; 3oxo-7alpha,12alpha-dihydroxy-5beta-cholan-24-oic acid [extracellular space] | several | - | Abcc3 or Abcb11 or Abcc2 or Abcc4 | -
3-Dehydrocholic acid  transport via sodium cotransport | 2 sodium [extracellular space] + 3-dehydrocholic acid; 3oxo-7alpha,12alpha-dihydroxy-5beta-cholan-24-oic acid [extracellular space] => 2 sodium [cytosol] + 3-dehydrocholic acid; 3oxo-7alpha,12alpha-dihydroxy-5beta-cholan-24-oic acid [cytosol] | several | - | Slc10a1 or Slc10a2 | -
7-Dehydrochenodeoxycholic acid ABC bile acid transporter | atp c10h12n5o13p3 [cytosol] + h2o [cytosol] + 7-dehydrochenodeoxycholic acid; 7oxo-3alpha-hydroxy-5beta-cholan-24-oic acid [cytosol] => H+ [cytosol] + phosphate [cytosol] + adp c10h12n5o10p2 [cytosol] + 7-dehydrochenodeoxycholic acid; 7oxo-3alpha-hydroxy-5beta-cholan-24-oic acid [extracellular space] | several | - | Abcc3 or Abcb11 or Abcc2 or Abcc4 | -
7-Dehydrochenodeoxycholic acid transport via sodium cotransport | 2 sodium [extracellular space] + 7-dehydrochenodeoxycholic acid; 7oxo-3alpha-hydroxy-5beta-cholan-24-oic acid [extracellular space] => 2 sodium [cytosol] + 7-dehydrochenodeoxycholic acid; 7oxo-3alpha-hydroxy-5beta-cholan-24-oic acid [cytosol] | several | - | Slc10a1 or Slc10a2 | -
7-Dehydrocholic acid ABC bile acid transporter | atp c10h12n5o13p3 [cytosol] + h2o [cytosol] + 7-dehydrocholic acid; 7-oxodeoxycholic acid; 7oxo-3alpha,12alpha-dihydroxy-5beta-cholan-24-oic acid [cytosol] => H+ [cytosol] + phosphate [cytosol] + adp c10h12n5o10p2 [cytosol] + 7-dehydrocholic acid; 7-oxodeoxycholic acid; 7oxo-3alpha,12alpha-dihydroxy-5beta-cholan-24-oic acid [extracellular space] | several | - | Abcc3 or Abcb11 or Abcc2 or Abcc4 | -
7-Dehydrocholic acid transport via sodium cotransport | 2 sodium [extracellular space] + 7-dehydrocholic acid; 7-oxodeoxycholic acid; 7oxo-3alpha,12alpha-dihydroxy-5beta-cholan-24-oic acid [extracellular space] => 2 sodium [cytosol] + 7-dehydrocholic acid; 7-oxodeoxycholic acid; 7oxo-3alpha,12alpha-dihydroxy-5beta-cholan-24-oic acid [cytosol] | several | - | Slc10a1 or Slc10a2 | -
L-alanine/L-asparagine Na-dependent exchange (Ala-L in) | l-asparagine [cytosol] + sodium [extracellular space] + l-alanine [extracellular space] => l-alanine [cytosol] + sodium [cytosol] + l-asparagine [extracellular space] | several | - | Slc1a5 | -
Alanine-Sodium symporter, reversible | sodium [extracellular space] + l-alanine [extracellular space] <=> l-alanine [cytosol] + sodium [cytosol] | several | - | Slc6a15 or Slc6a17 or (Slc6a19 and Ace2) or (Slc6a19 and Cltrn) | -
L-alanine/L-asparagine Na-dependent exchange (Asn-L in) | l-alanine [cytosol] + sodium [extracellular space] + l-asparagine [extracellular space] => l-asparagine [cytosol] + sodium [cytosol] + l-alanine [extracellular space] | several | - | Slc1a5 | -
L-alanine/L-cysteine Na-dependent exchange (Ala-L in) | l-cysteine [cytosol] + sodium [extracellular space] + l-alanine [extracellular space] => l-alanine [cytosol] + l-cysteine [extracellular space] + sodium [cytosol] | several | - | Slc1a4 or Slc1a5 | -
L-alanine/L-cysteine Na-dependent exchange (Cys-L in) | l-alanine [cytosol] + l-cysteine [extracellular space] + sodium [extracellular space] => l-cysteine [cytosol] + sodium [cytosol] + l-alanine [extracellular space] | several | - | Slc1a5 | -
L-alanine/L-glutamine Na-dependent exchange (Ala-L in) | l-glutamine [cytosol] + sodium [extracellular space] + l-alanine [extracellular space] => l-alanine [cytosol] + sodium [cytosol] + l-glutamine [extracellular space] | several | - | Slc1a5 | -
L-alanine/L-glutamine Na-dependent exchange (Gln-L in) | l-alanine [cytosol] + sodium [extracellular space] + l-glutamine [extracellular space] => l-glutamine [cytosol] + sodium [cytosol] + l-alanine [extracellular space] | several | - | Slc1a5 | -
L-alanine/L-serine Na-dependent exchange (Ala-L in) | l-serine [cytosol] + sodium [extracellular space] + l-alanine [extracellular space] => l-alanine [cytosol] + sodium [cytosol] + l-serine [extracellular space] | several | - | Slc1a5 | -
L-alanine/L-serine Na-dependent exchange (Ser-L in) | l-alanine [cytosol] + sodium [extracellular space] + l-serine [extracellular space] => l-serine [cytosol] + sodium [cytosol] + l-alanine [extracellular space] | several | - | Slc1a5 | -
Alanine-Sodium symporter | sodium [extracellular space] + l-alanine [extracellular space] => l-alanine [cytosol] + sodium [cytosol] | several | - | Slc38a1 or Slc38a2 or Slc38a4 | -
L-alanine/L-threonine Na-dependent exchange (Thr-L in) | l-alanine [cytosol] + sodium [extracellular space] + l-threonine [extracellular space] => l-threonine [cytosol] + sodium [cytosol] + l-alanine [extracellular space] | several | - | Slc1a5 | -
L-alanine/L-threonine Na-dependent exchange (Ala-L in) | l-threonine [cytosol] + sodium [extracellular space] + l-alanine [extracellular space] => l-alanine [cytosol] + sodium [cytosol] + l-threonine [extracellular space] | several | - | Slc1a5 | -
Amino Acid-Polyamine-Organocation (APC) TCDB:2.A.3.8.1 | l-tryptophan [cytosol] + l-alanine [extracellular space] <=> l-alanine [cytosol] + l-tryptophan [extracellular space] | several | - | Slc7a5 | -
Amino Acid-Polyamine-Organocation (APC) TCDB:2.A.3.8.1 | l-tyrosine [cytosol] + l-alanine [extracellular space] <=> l-alanine [cytosol] + l-tyrosine [extracellular space] | several | - | Slc7a5 | -
Amino Acid-Polyamine-Organocation (APC) TCDB:2.A.3.8.1 | l-leucine [cytosol] + l-alanine [extracellular space] <=> l-alanine [cytosol] + l-leucine [extracellular space] | several | - | Slc7a5 | -
Amino Acid-Polyamine-Organocation (APC) TCDB:2.A.3.8.1 | l-proline [cytosol] + l-alanine [extracellular space] <=> l-alanine [cytosol] + l-proline [extracellular space] | several | - | Slc7a5 | -
Amino Acid-Polyamine-Organocation (APC) TCDB:2.A.3.8.1 | l-asparagine [cytosol] + l-alanine [extracellular space] <=> l-alanine [cytosol] + l-asparagine [extracellular space] | several | - | Slc7a5 | -
Amino Acid-Polyamine-Organocation (APC) TCDB:2.A.3.8.1 | l-homoserine [cytosol] + l-alanine [extracellular space] <=> l-alanine [cytosol] + l-homoserine [extracellular space] | several | - | Slc7a5 | -
Amino Acid-Polyamine-Organocation (APC) TCDB:2.A.3.8.1 | l-isoleucine [cytosol] + l-alanine [extracellular space] <=> l-alanine [cytosol] + l-isoleucine [extracellular space] | several | - | Slc7a5 | -
Y+LAT2 Utilized transport | l-alanine [cytosol] + sodium [extracellular space] + l-methionine [extracellular space] => l-methionine [cytosol] + sodium [cytosol] + l-alanine [extracellular space] | several | - | Slc7a6 and Slc3a2 | -
Y+LAT2 Utilized transport | l-methionine [cytosol] + sodium [extracellular space] + l-alanine [extracellular space] => l-alanine [cytosol] + sodium [cytosol] + l-methionine [extracellular space] | several | - | Slc7a6 and Slc3a2 | -
Y+LAT2 Utilized transport | l-alanine [cytosol] + sodium [extracellular space] + l-tryptophan [extracellular space] => l-tryptophan [cytosol] + sodium [cytosol] + l-alanine [extracellular space] | several | - | Slc7a6 and Slc3a2 | -
Y+LAT2 Utilized transport | l-tryptophan [cytosol] + sodium [extracellular space] + l-alanine [extracellular space] => l-alanine [cytosol] + sodium [cytosol] + l-tryptophan [extracellular space] | several | - | Slc7a6 and Slc3a2 | -
Y+LAT2 Utilized transport | l-alanine [cytosol] + sodium [extracellular space] + l-phenylalanine [extracellular space] => l-phenylalanine [cytosol] + sodium [cytosol] + l-alanine [extracellular space] | several | - | Slc7a6 and Slc3a2 | -
Y+LAT2 Utilized transport | l-phenylalanine [cytosol] + sodium [extracellular space] + l-alanine [extracellular space] => l-alanine [cytosol] + sodium [cytosol] + l-phenylalanine [extracellular space] | several | - | Slc7a6 and Slc3a2 | -
Y+LAT2 Utilized transport | l-alanine [cytosol] + sodium [extracellular space] + l-tyrosine [extracellular space] => l-tyrosine [cytosol] + sodium [cytosol] + l-alanine [extracellular space] | several | - | Slc7a6 and Slc3a2 | -
Y+LAT2 Utilized transport | l-tyrosine [cytosol] + sodium [extracellular space] + l-alanine [extracellular space] => l-alanine [cytosol] + sodium [cytosol] + l-tyrosine [extracellular space] | several | - | Slc7a6 and Slc3a2 | -
Y+LAT2 Utilized transport | l-alanine [cytosol] + l-leucine [extracellular space] + sodium [extracellular space] => l-leucine [cytosol] + sodium [cytosol] + l-alanine [extracellular space] | several | - | Slc7a6 and Slc3a2 | -
Y+LAT2 Utilized transport | l-leucine [cytosol] + sodium [extracellular space] + l-alanine [extracellular space] => l-alanine [cytosol] + l-leucine [extracellular space] + sodium [cytosol] | several | - | Slc7a6 and Slc3a2 | -
Y+LAT2 Utilized transport | l-alanine [cytosol] + sodium [extracellular space] + l-proline [extracellular space] => l-proline [cytosol] + sodium [cytosol] + l-alanine [extracellular space] | several | - | Slc7a6 and Slc3a2 | -
Y+LAT2 Utilized transport | l-proline [cytosol] + sodium [extracellular space] + l-alanine [extracellular space] => l-alanine [cytosol] + sodium [cytosol] + l-proline [extracellular space] | several | - | Slc7a6 and Slc3a2 | -
Y+LAT2 Utilized transport | l-alanine [cytosol] + sodium [extracellular space] + l-valine [extracellular space] => l-valine [cytosol] + sodium [cytosol] + l-alanine [extracellular space] | several | - | Slc7a6 and Slc3a2 | -
Y+LAT2 Utilized transport | l-valine [cytosol] + sodium [extracellular space] + l-alanine [extracellular space] => l-alanine [cytosol] + sodium [cytosol] + l-valine [extracellular space] | several | - | Slc7a6 and Slc3a2 | -
Y+LAT2 Utilized transport | l-alanine [cytosol] + sodium [extracellular space] + l-homoserine [extracellular space] => l-homoserine [cytosol] + sodium [cytosol] + l-alanine [extracellular space] | several | - | Slc7a6 and Slc3a2 | -
Y+LAT2 Utilized transport | l-homoserine [cytosol] + sodium [extracellular space] + l-alanine [extracellular space] => l-alanine [cytosol] + sodium [cytosol] + l-homoserine [extracellular space] | several | - | Slc7a6 and Slc3a2 | -
Y+LAT2 Utilized transport | l-alanine [cytosol] + sodium [extracellular space] + l-isoleucine [extracellular space] => l-isoleucine [cytosol] + sodium [cytosol] + l-alanine [extracellular space] | several | - | Slc7a6 and Slc3a2 | -
Y+LAT2 Utilized transport | l-isoleucine [cytosol] + sodium [extracellular space] + l-alanine [extracellular space] => l-alanine [cytosol] + sodium [cytosol] + l-isoleucine [extracellular space] | several | - | Slc7a6 and Slc3a2 | -
Amino Acid-Polyamine-Organocation (APC) TCDB:2.A.3.8.15 | l-alanine [cytosol] + l-lysinium(1+) [extracellular space] => l-lysinium(1+) [cytosol] + l-alanine [extracellular space] | several | - | (Slc7a6 or Slc7a9) and Slc3a2 | -
Y+LAT2 Utilized transport | l-lysinium(1+) [cytosol] + sodium [extracellular space] + l-alanine [extracellular space] => l-alanine [cytosol] + sodium [cytosol] + l-lysinium(1+) [extracellular space] | several | - | Slc7a6 and Slc3a2 | -
Amino Acid-Polyamine-Organocation (APC) TCDB:2.A.3.8.15 | l-alanine [cytosol] + l-argininium(1+) [extracellular space] => l-argininium(1+) [cytosol] + l-alanine [extracellular space] | several | - | (Slc7a6 or Slc7a9) and Slc3a2 | -